Lactobacillus paracasei subsp. paracasei Lpp126 (Tjmoutinho/Lactobacillus): Taurine and hypotaurine metabolism
Organism: Lacticaseibacillus paracasei subsp. paracasei Lpp126
3 reactions and 4 genes.
The model file names no subsystems; reactions are grouped by the subsystem or pathway that their identifiers have in BiGG, VMH, KEGG or MetaCyc, so a group may be only a fragment of its pathway.

reaction | equation | compartment | EC | gene rule | PMID
rxn00225_c: ATP:acetate phosphotransferase | ATP + Acetate <-> ADP + Acetylphosphate | cytosol | 2.7.2.1, 2.7.2.15 | 1256206_._3_._peg_._1729 | -
rxn00173_c: acetyl-CoA:phosphate acetyltransferase | Phosphate + Acetyl-CoA <-> CoA + Acetylphosphate | cytosol | 2.3.1.8 | 1256206_._3_._peg_._1509 | -
rxn14301_c: L-arginine:taurine amidinotransferase | L-Arginine + Taurine <-> Ornithine + Taurocyamine | cytosol | 2.1.4.1 | 1256206_._3_._peg_._1872 or 1256206_._3_._peg_._699 | -

Genes: 1256206_._3_._peg_._1729, 1256206_._3_._peg_._1872, 1256206_._3_._peg_._699, 1256206_._3_._peg_._1509